AGORA2 Streptococcus agalactiae GB00247: Fatty acid biosynthesis
Organism: Streptococcus agalactiae GB00247
3 reactions and 1 gene.

1. 3-Hydroxy-OPC4-CoA :NAD+ Oxidoreductase (HOPC4OR)
   3-Hydroxy-OPC4-CoA + Nicotinamide adenine dinucleotide ⇌ 3-Oxo-OPC4-CoA + proton + Nicotinamide adenine dinucleotide - reduced  (cytosol)
   Genes: SAG0321_RS115005

2. 3-Hydroxy-OPC6-CoA:NAD+ Oxidoreductase (HOPC6OR)
   3-Hydroxy-OPC6-CoA + Nicotinamide adenine dinucleotide ⇌ 3-Oxo-OPC6-CoA + proton + Nicotinamide adenine dinucleotide - reduced  (cytosol)
   Genes: SAG0321_RS115005

3. 3-Hydroxy-OPC8-CoA:NAD+ Oxidoreductase (HOPC8OR)
   3-Hydroxy-OPC8-CoA + Nicotinamide adenine dinucleotide ⇌ 3-Oxo-OPC8-CoA + proton + Nicotinamide adenine dinucleotide - reduced  (cytosol)
   Genes: SAG0321_RS115005